AGORA 1.03 Bacillus licheniformis ATCC 14580: Tetrahydrobiopterin metabolism
Organism: Bacillus licheniformis ATCC 14580
3 reactions and 5 genes.

1. 6, 7-Dihydropteridine Reductase (DHPR), EC 1.5.1.34
   6,7-dihydrobiopterin + H+ + NADH -> NAD+ + 5,6,7,8-tetrahydrobiopterin  (cytosol)
   Genes: g.649.peg.1217 or g.649.peg.1480 or g.649.peg.4088

2. GTP Cyclohydrolase I (GTPCI), EC 3.5.4.16
   GTP + H2O -> 7,8-dihydroneopterin 3-triphosphate(4-) + Formate + H+  (cytosol)
   Genes: 279010.5.peg.1112 or 279010.5.peg.264

3. NADPH:6, 7-Dihydropteridine Oxidoreductase Ec:1.5.1.34 (r0398)
   6,7-dihydrobiopterin + H+ + NADPH -> NADP+ + 5,6,7,8-tetrahydrobiopterin  (cytosol)
   Genes: g.649.peg.1217 or g.649.peg.1480 or g.649.peg.4088